Phosphatidylinositol N-acetylglucosaminyltransferase subunit H (gene PIGH, UniProt Q14442, HMDBP00942, locus 14q24.1); also called PIG-H, Phosphatidylinositol-glycan biosynthesis class H protein (part 2 of 2)

Organism: Homo sapiens

Associated metabolites
Mannosyl-diinositol-phosphorylceramide; Mannosyl-inositol-phosphorylceramide; 3-O-Sulfogalactosylceramide (d18:1/12:0); 3-O-Sulfogalactosylceramide (d18:1/14:0); 3-O-Sulfogalactosylceramide (d18:1/16:0); 3-O-Sulfogalactosylceramide (d18:1/18:0); 3-O-Sulfogalactosylceramide (d18:1/20:0); 3-O-Sulfogalactosylceramide (d18:1/22:0); 3-O-Sulfogalactosylceramide (d18:1/18:1(9Z)); 3-O-Sulfogalactosylceramide (d18:1/24:1(15Z)); 3-O-Sulfogalactosylceramide (d18:1/26:1(17Z)); Galactosylceramide (d18:1/12:0); Galactosylceramide (d18:1/14:0); SM(d18:1/18:0); SM(d18:0/16:0); SM(d18:1/16:0); SM(d16:1/24:1(15Z)); SM(d17:1/24:0); SM(d17:1/24:1(15Z)); SM(d18:1/24:0); SM(d18:1/26:0); SM(d19:1/24:1(15Z)); SM(d18:0/12:0); SM(d18:0/14:0); SM(d18:0/18:0); SM(d18:0/18:1(11Z)); SM(d18:0/18:1(9Z)); SM(d18:0/20:0); SM(d18:0/22:0); SM(d18:0/22:1(13Z)); SM(d18:0/23:0); SM(d18:0/24:0); SM(d18:0/24:1(15Z)); SM(d18:1/12:0); SM(d18:1/14:0); SM(d18:1/18:1(11Z)); SM(d18:1/18:1(9Z)); SM(d18:1/20:0); SM(d18:1/22:0); SM(d18:1/22:1(13Z)); SM(d18:1/23:0); SM(d18:1/24:1(15Z)); N-Glycoloylganglioside GM2; N-Glycoloylganglioside GM1; Ganglioside GM3 (d18:1/12:0); Ganglioside GM3 (d18:1/9Z-18:1); Ganglioside GM3 (d18:1/16:0); Ganglioside GM3 (d18:1/18:0); Ganglioside GM3 (d18:1/20:0); Ganglioside GM3 (d18:1/22:0); Ganglioside GM3 (d18:1/24:1(15Z)); Ganglioside GM3 (d18:1/26:1(17Z))); Ganglioside GM3 (d18:1/26:0); Ganglioside GM3 (d18:1/24:0); Ganglioside GM3 (d18:1/25:0); Ganglioside GM1 (18:1/12:0); Ganglioside GM1 (18:1/9Z-18:1); Ganglioside GM1 (18:1/16:0); Ganglioside GM1 (18:1/18:0); Ganglioside GM1 (18:1/20:0); Ganglioside GM1 (18:1/22:0); Ganglioside GM1 (d18:1/24:1(15Z)); Ganglioside GM1 (d18:1/26:1(17Z))); Ganglioside GM1 (d18:1/26:0); Ganglioside GM1 (d18:1/24:0); Ganglioside GM1 (d18:1/25:0); Ganglioside GM2 (d18:1/12:0); Ganglioside GM2 (d18:1/9Z-18:1); Ganglioside GM2 (d18:1/16:0); Ganglioside GM2 (d18:1/18:0); Ganglioside GM2 (d18:1/20:0); Ganglioside GM2 (d18:1/22:0); Ganglioside GM2 (d18:1/24:1(15Z)); Ganglioside GM2 (d18:1/26:1(17Z)); Ganglioside GM2 (d18:1/26:0); Ganglioside GM2 (d18:1/24:0); Ganglioside GM2 (d18:1/25:0); Ganglioside GM1 (d18:0/12:0); Ganglioside GM1 (d18:0/14:0); Ganglioside GM1 (d18:0/16:0); Ganglioside GM1 (d18:0/18:0); Ganglioside GM1 (d18:0/18:1(11Z)); Ganglioside GM1 (d18:0/18:1(9Z)); Ganglioside GM1 (d18:0/20:0); Ganglioside GM1 (d18:0/22:0); Ganglioside GM1 (d18:0/22:1(13Z)); Ganglioside GM1 (d18:0/23:0); Ganglioside GM1 (d18:0/24:0); Ganglioside GM1 (d18:0/24:1(15Z)); Ganglioside GM1 (d18:0/25:0); Ganglioside GM1 (d18:0/26:0); Ganglioside GM1 (d18:0/26:1(17Z)); Ganglioside GM1 (d18:1/14:0); Ganglioside GM1 (d18:1/18:1(11Z)); Ganglioside GM1 (d18:1/22:1(13Z)); Ganglioside GM1 (d18:1/23:0); Ganglioside GM2 (d18:0/12:0); Ganglioside GM2 (d18:0/14:0); Ganglioside GM2 (d18:0/16:0); Ganglioside GM2 (d18:0/18:0); Ganglioside GM2 (d18:0/18:1(11Z)); Ganglioside GM2 (d18:0/18:1(9Z)); Ganglioside GM2 (d18:0/20:0); Ganglioside GM2 (d18:0/22:0); Ganglioside GM2 (d18:0/22:1(13Z)); Ganglioside GM2 (d18:0/23:0); Ganglioside GM2 (d18:0/24:0); Ganglioside GM2 (d18:0/24:1(15Z)); Ganglioside GM2 (d18:0/25:0); Ganglioside GM2 (d18:0/26:0); Ganglioside GM2 (d18:0/26:1(17Z)); Ganglioside GM2 (d18:1/14:0); Ganglioside GM2 (d18:1/18:1(11Z)); Ganglioside GM2 (d18:1/22:1(13Z)); Ganglioside GM2 (d18:1/23:0); Ganglioside GM3 (d18:0/12:0); Ganglioside GM3 (d18:0/14:0); Ganglioside GM3 (d18:0/16:0); Ganglioside GM3 (d18:0/18:0); Ganglioside GM3 (d18:0/18:1(11Z)); Ganglioside GM3 (d18:0/18:1(9Z)); Ganglioside GM3 (d18:0/20:0); Ganglioside GM3 (d18:0/22:0); Ganglioside GM3 (d18:0/22:1(13Z)); Ganglioside GM3 (d18:0/23:0); Ganglioside GM3 (d18:0/24:0); Ganglioside GM3 (d18:0/24:1(15Z)); Ganglioside GM3 (d18:0/25:0); Ganglioside GM3 (d18:0/26:0); Ganglioside GM3 (d18:0/26:1(17Z)); Ganglioside GM3 (d18:1/14:0); Ganglioside GM3 (d18:1/18:1(11Z)); Ganglioside GM3 (d18:1/22:1(13Z)); Ganglioside GM3 (d18:1/23:0); Ganglioside GT1b (d18:0/12:0); Ganglioside GT1b (d18:0/14:0); Ganglioside GT1b (d18:0/16:0); Ganglioside GT1b (d18:0/18:0); Ganglioside GT1b (d18:0/18:1(11Z)); Ganglioside GT1b (d18:0/18:1(9Z)); Ganglioside GT1b (d18:0/20:0); Ganglioside GT1b (d18:0/22:0); Ganglioside GT1b (d18:0/22:1(13Z)); Ganglioside GT1b (d18:0/23:0); Ganglioside GT1b (d18:0/24:0); Ganglioside GT1b (d18:0/24:1(15Z)); Ganglioside GT1b (d18:0/25:0); Ganglioside GT1b (d18:0/26:0); Ganglioside GT1b (d18:0/26:1(17Z)); Ganglioside GT1b (d18:1/12:0); Ganglioside GT1b (d18:1/14:0); Ganglioside GT1b (d18:1/16:0); Ganglioside GT1b (d18:1/18:0); Ganglioside GT1b (d18:1/18:1(11Z)); Ganglioside GT1b (d18:1/18:1(9Z)); Ganglioside GT1b (d18:1/20:0); Ganglioside GT1b (d18:1/22:0); Ganglioside GT1b (d18:1/22:1(13Z)); Ganglioside GT1b (d18:1/23:0); Ganglioside GT1b (d18:1/24:0); Ganglioside GT1b (d18:1/24:1(15Z)); Ganglioside GT1b (d18:1/25:0); Ganglioside GT1b (d18:1/26:0); Ganglioside GT1b (d18:1/26:1(17Z)); Ganglioside GT1c (d18:0/12:0); Ganglioside GT1c (d18:0/14:0); Ganglioside GT1c (d18:0/16:0); Ganglioside GT1c (d18:0/18:0); Ganglioside GT1c (d18:0/18:1(11Z)); Ganglioside GT1c (d18:0/18:1(9Z)); Ganglioside GT1c (d18:0/20:0); Ganglioside GT1c (d18:0/22:0); Ganglioside GT1c (d18:0/22:1(13Z)); Ganglioside GT1c (d18:0/23:0); Ganglioside GT1c (d18:0/24:0); Ganglioside GT1c (d18:0/24:1(15Z)); Ganglioside GT1c (d18:0/25:0); Ganglioside GT1c (d18:0/26:0); Ganglioside GT1c (d18:0/26:1(17Z)); Ganglioside GT1c (d18:1/12:0); Ganglioside GT1c (d18:1/14:0); Ganglioside GT1c (d18:1/16:0); Ganglioside GT1c (d18:1/18:0); Ganglioside GT1c (d18:1/18:1(11Z)); Ganglioside GT1c (d18:1/18:1(9Z)); Ganglioside GT1c (d18:1/20:0); Ganglioside GT1c (d18:1/22:0); Ganglioside GT1c (d18:1/22:1(13Z)); Ganglioside GT1c (d18:1/23:0); Ganglioside GT1c (d18:1/24:0); Ganglioside GT1c (d18:1/24:1(15Z)); Ganglioside GT1c (d18:1/25:0); Ganglioside GT1c (d18:1/26:0); Ganglioside GT1c (d18:1/26:1(17Z)); Ganglioside GT2 (d18:0/12:0); Ganglioside GT2 (d18:0/14:0); Ganglioside GT2 (d18:0/16:0); Ganglioside GT2 (d18:0/18:0); Ganglioside GT2 (d18:0/18:1(11Z)); Ganglioside GT2 (d18:0/18:1(9Z)); Ganglioside GT2 (d18:0/20:0); Ganglioside GT2 (d18:0/22:0); Ganglioside GT2 (d18:0/22:1(13Z)); Ganglioside GT2 (d18:0/23:0); Ganglioside GT2 (d18:0/24:0); Ganglioside GT2 (d18:0/24:1(15Z)); Ganglioside GT2 (d18:0/25:0); Ganglioside GT2 (d18:0/26:0); Ganglioside GT2 (d18:0/26:1(17Z)); Ganglioside GT2 (d18:1/12:0); Ganglioside GT2 (d18:1/14:0); Ganglioside GT2 (d18:1/16:0); Ganglioside GT2 (d18:1/18:0); Ganglioside GT2 (d18:1/18:1(11Z)); Ganglioside GT2 (d18:1/18:1(9Z)); Ganglioside GT2 (d18:1/20:0); Ganglioside GT2 (d18:1/22:0); Ganglioside GT2 (d18:1/22:1(13Z)); Ganglioside GT2 (d18:1/23:0); Ganglioside GT2 (d18:1/24:0); Ganglioside GT2 (d18:1/24:1(15Z)); Ganglioside GT2 (d18:1/25:0); Ganglioside GT2 (d18:1/26:0); Ganglioside GT2 (d18:1/26:1(17Z)); Ganglioside GT3 (d18:0/12:0); Ganglioside GT3 (d18:0/14:0); Ganglioside GT3 (d18:0/16:0); Ganglioside GT3 (d18:0/18:0); Ganglioside GT3 (d18:0/18:1(11Z)); Ganglioside GT3 (d18:0/18:1(9Z)); Ganglioside GT3 (d18:0/20:0); Ganglioside GT3 (d18:0/22:0); Ganglioside GT3 (d18:0/22:1(13Z)); Ganglioside GT3 (d18:0/23:0); Ganglioside GT3 (d18:0/24:0); Ganglioside GT3 (d18:0/24:1(15Z)); Ganglioside GT3 (d18:0/25:0); Ganglioside GT3 (d18:0/26:0); Ganglioside GT3 (d18:0/26:1(17Z)); Ganglioside GT3 (d18:1/12:0); Ganglioside GT3 (d18:1/14:0); Ganglioside GT3 (d18:1/16:0); Ganglioside GT3 (d18:1/18:0); Ganglioside GT3 (d18:1/18:1(11Z)); Ganglioside GT3 (d18:1/18:1(9Z)); Ganglioside GT3 (d18:1/20:0); Ganglioside GT3 (d18:1/22:0); Ganglioside GT3 (d18:1/22:1(13Z)); Ganglioside GT3 (d18:1/23:0); Ganglioside GT3 (d18:1/24:0); Ganglioside GT3 (d18:1/24:1(15Z)); Ganglioside GT3 (d18:1/25:0); Ganglioside GT3 (d18:1/26:0); Ganglioside GT3 (d18:1/26:1(17Z)); Ganglioside GD3 (d18:1/12:0); Ganglioside GD3 (d18:1/9Z-18:1); Ganglioside GD3 (d18:1/16:0); Ganglioside GD3 (d18:1/18:0); Ganglioside GD3 (d18:1/20:0); Ganglioside GD3 (d18:1/22:0); Ganglioside GD3 (d18:1/24:1(15Z)); Ganglioside GD3 (d18:1/26:1(17Z)); Ganglioside GD3 (d18:1/26:0); Ganglioside GD3 (d18:1/24:0); Ganglioside GD3 (d18:1/25:0); Ganglioside GD2 (d18:1/12:0); Ganglioside GD2 (d18:1/9Z-18:1); Ganglioside GD2 (d18:1/16:0); Ganglioside GD2 (d18:1/18:0); Ganglioside GD2 (d18:1/20:0); Ganglioside GD2 (d18:1/22:0); Ganglioside GD2 (d18:1/24:1(15Z)); Ganglioside GD2 (d18:1/26:1(15Z)); Ganglioside GD2 (d18:1/26:0); Ganglioside GD2 (d18:1/24:0); Ganglioside GD2 (d18:1/25:0); Ganglioside GD1a (d18:0/12:0); Ganglioside GD1a (d18:0/14:0); Ganglioside GD1a (d18:0/16:0); Ganglioside GD1a (d18:0/18:0); Ganglioside GD1a (d18:0/18:1(11Z)); Ganglioside GD1a (d18:0/18:1(9Z)); Ganglioside GD1a (d18:0/20:0); Ganglioside GD1a (d18:0/22:0); Ganglioside GD1a (d18:0/22:1(13Z)); Ganglioside GD1a (d18:0/23:0); Ganglioside GD1a (d18:0/24:0); Ganglioside GD1a (d18:0/24:1(15Z)); Ganglioside GD1a (d18:0/25:0); Ganglioside GD1a (d18:0/26:0); Ganglioside GD1a (d18:0/26:1(17Z)); Ganglioside GD1a (d18:1/12:0); Ganglioside GD1a (d18:1/14:0); Ganglioside GD1a (d18:1/16:0); Ganglioside GD1a (d18:1/18:0); Ganglioside GD1a (d18:1/18:1(11Z)); Ganglioside GD1a (d18:1/18:1(9Z)); Ganglioside GD1a (d18:1/20:0); Ganglioside GD1a (d18:1/22:0); Ganglioside GD1a (d18:1/22:1(13Z)); Ganglioside GD1a (d18:1/23:0); Ganglioside GD1a (d18:1/24:0); Ganglioside GD1a (d18:1/24:1(15Z)); Ganglioside GD1a (d18:1/25:0); Ganglioside GD1a (d18:1/26:0); Ganglioside GD1a (d18:1/26:1(17Z)); Ganglioside GD1b (d18:0/12:0); Ganglioside GD1b (d18:0/14:0); Ganglioside GD1b (d18:0/16:0); Ganglioside GD1b (d18:0/18:0); Ganglioside GD1b (d18:0/18:1(11Z)); Ganglioside GD1b (d18:0/18:1(9Z)); Ganglioside GD1b (d18:0/20:0); Ganglioside GD1b (d18:0/22:0); Ganglioside GD1b (d18:0/22:1(13Z)); Ganglioside GD1b (d18:0/23:0); Ganglioside GD1b (d18:0/24:0); Ganglioside GD1b (d18:0/24:1(15Z)); Ganglioside GD1b (d18:0/25:0); Ganglioside GD1b (d18:0/26:0); Ganglioside GD1b (d18:0/26:1(17Z)); Ganglioside GD1b (d18:1/12:0); Ganglioside GD1b (d18:1/14:0); Ganglioside GD1b (d18:1/16:0); Ganglioside GD1b (d18:1/18:0); Ganglioside GD1b (d18:1/18:1(11Z)); Ganglioside GD1b (d18:1/18:1(9Z)); Ganglioside GD1b (d18:1/20:0); Ganglioside GD1b (d18:1/22:0); Ganglioside GD1b (d18:1/22:1(13Z)); Ganglioside GD1b (d18:1/23:0); Ganglioside GD1b (d18:1/24:0); Ganglioside GD1b (d18:1/24:1(15Z)); Ganglioside GD1b (d18:1/25:0); Ganglioside GD1b (d18:1/26:0); Ganglioside GD1b (d18:1/26:1(17Z)); Ganglioside GD2 (d18:0/12:0); Ganglioside GD2 (d18:0/14:0); Ganglioside GD2 (d18:0/16:0); Ganglioside GD2 (d18:0/18:0); Ganglioside GD2 (d18:0/18:1(11Z)); Ganglioside GD2 (d18:0/18:1(9Z)); Ganglioside GD2 (d18:0/20:0); Ganglioside GD2 (d18:0/22:0); Ganglioside GD2 (d18:0/22:1(13Z)); Ganglioside GD2 (d18:0/23:0); Ganglioside GD2 (d18:0/24:0); Ganglioside GD2 (d18:0/24:1(15Z)); Ganglioside GD2 (d18:0/25:0); Ganglioside GD2 (d18:0/26:0); Ganglioside GD2 (d18:0/26:1(17Z)); Ganglioside GD2 (d18:1/14:0); Ganglioside GD2 (d18:1/18:1(11Z)); Ganglioside GD2 (d18:1/22:1(13Z)); Ganglioside GD2 (d18:1/23:0); Ganglioside GD3 (d18:0/12:0); Ganglioside GD3 (d18:0/14:0); Ganglioside GD3 (d18:0/16:0); Ganglioside GD3 (d18:0/18:0); Ganglioside GD3 (d18:0/18:1(11Z)); Ganglioside GD3 (d18:0/18:1(9Z)); Ganglioside GD3 (d18:0/20:0); Ganglioside GD3 (d18:0/22:0); Ganglioside GD3 (d18:0/22:1(13Z)); Ganglioside GD3 (d18:0/23:0); Ganglioside GD3 (d18:0/24:0); Ganglioside GD3 (d18:0/24:1(15Z)); Ganglioside GD3 (d18:0/25:0); Ganglioside GD3 (d18:0/26:0); Ganglioside GD3 (d18:0/26:1(17Z)); Ganglioside GD3 (d18:1/14:0); Ganglioside GD3 (d18:1/18:1(11Z)); Ganglioside GD3 (d18:1/22:1(13Z)); Ganglioside GD3 (d18:1/23:0); Ganglioside GQ1c (d18:0/12:0); Ganglioside GQ1c (d18:0/14:0); Ganglioside GQ1c (d18:0/16:0); Ganglioside GQ1c (d18:0/18:0); Ganglioside GQ1c (d18:0/18:1(11Z)); Ganglioside GQ1c (d18:0/18:1(9Z)); Ganglioside GQ1c (d18:0/20:0); Ganglioside GQ1c (d18:0/22:0); Ganglioside GQ1c (d18:0/22:1(13Z)); Ganglioside GQ1c (d18:0/23:0); Ganglioside GQ1c (d18:0/24:0); Ganglioside GQ1c (d18:0/24:1(15Z)); Ganglioside GQ1c (d18:0/25:0); Ganglioside GQ1c (d18:0/26:0); Ganglioside GQ1c (d18:0/26:1(17Z)); Ganglioside GQ1c (d18:1/12:0); Ganglioside GQ1c (d18:1/14:0); Ganglioside GQ1c (d18:1/16:0); Ganglioside GQ1c (d18:1/18:0); Ganglioside GQ1c (d18:1/18:1(11Z)); Ganglioside GQ1c (d18:1/18:1(9Z)); Ganglioside GQ1c (d18:1/20:0); Ganglioside GQ1c (d18:1/22:0); Ganglioside GQ1c (d18:1/22:1(13Z)); Ganglioside GQ1c (d18:1/23:0); Ganglioside GQ1c (d18:1/24:0); Ganglioside GQ1c (d18:1/24:1(15Z)); Ganglioside GQ1c (d18:1/25:0); Ganglioside GQ1c (d18:1/26:0); Ganglioside GQ1c (d18:1/26:1(17Z)); SM(d18:1/26:1(17Z)); SM(d18:0/14:1(9Z)(OH)); SM(d18:0/16:1(9Z)(OH)); SM(d18:0/16:1(9Z)); SM(d18:0/20:2(11Z,14Z)); SM(d18:0/22:1(13Z)(OH)); SM(d18:0/22:2(13Z,16Z)(OH)); SM(d18:0/22:3(10Z,13Z,16Z)); SM(d18:0/24:1(15Z)(OH)); Uridine diphosphate-N-acetylglucosamine; Uridine 5'-diphosphate

Gene Ontology
Biological process: preassembly of GPI anchor in ER membrane; C-terminal protein lipidation
Cellular component: mitochondrion; endoplasmic reticulum membrane; nucleolus; glycosylphosphatidylinositol-N-acetylglucosaminyltransferase (GPI-GnT) complex
Molecular function: phosphatidylinositol N-acetylglucosaminyltransferase activity; catalytic activity

References
PMID 14702039, PMID 15489334, PMID 18691976, PMID 9463366, PMID 8407896